One subsystem of AGORA2 Escherichia coli KTE102, a genome-scale metabolic model of Escherichia coli KTE102, version 2.01: 4 reactions and 9 genes.

- Nicotinamide adenine dinucleotide + All-trans-Retinol <-> proton + Nicotinamide adenine dinucleotide - reduced + All-trans-Retinal in the cytosol. Retinol Dehydrogenase (All-Trans) (EC 1.1.1.1, 1.1.1.105), encoded by A1WO_RS0122995 or A1WO_RS09980 or A1WO_RS16490 or WP_000855625.1 or A1WO_RS08965 or WP_024191444.1. Rhea 21287; KEGG R02124; MetaNetX MNXR103439.
- All-trans-Retinol <-> 11-cis-retinol in the cytosol. Retinol Isomerase (11-Cis) (EC 5.2.1.7), encoded by WP_001216325.1. MetaNetX MNXR104002.
- Palmitoyl-CoA (n-C16:0CoA) + 11-cis-retinol <-> 11-Cis-Retinyl-Palmitate + Coenzyme A in the cytosol. Long-Chain-Alcohol O-Fatty-Acyltransferase (EC 2.3.1.75, 2.3.1.76, 2.3.1.135), encoded by A1WO_RS04715 or WP_000086722.1. KEGG R08381.
- Acyl coenzyme A + All-trans-Retinol <-> Retinyl Ester + Coenzyme A + proton in the cytosol. Acyl-CoA:retinol O-acyltransferase, encoded by WP_000086722.1 or A1WO_RS04715.

Subsystem: Vitamin A metabolism